One subsystem of Gut microbiome atlas model msp_0196, a genome-scale metabolic model of Alistipes shahii (metagenomic species pangenome msp_0196): 13 reactions.
The model file names no subsystems; reactions are grouped by the subsystem or pathway that their identifiers have in BiGG, VMH, KEGG or MetaCyc, so a group may be only a fragment of its pathway.

1. GTP 7,8-8,9-dihydrolase, EC 3.5.4.16
   H2O + GTP => Formamidopyrimidine nucleoside triphosphate  (cytosol)

2. Formamidopyrimidine nucleoside triphosphate 7,8-8,9-dihydrolase, EC 3.5.4.16
   H2O + Formamidopyrimidine nucleoside triphosphate <=> Formate + H+ + 2,5-Diaminopyrimidine nucleoside triphosphate  (cytosol)

3. GTP 7,8-8,9-dihydrolase, EC 3.5.4.16, 6.-.-.-
   2,5-Diaminopyrimidine nucleoside triphosphate <=> 2,5-Diamino-6-(5'-triphosphoryl-3',4'-trihydroxy-2'-oxopentyl)- amino-4-oxopyrimidine  (cytosol)

4. 2-Amino-4-hydroxy-6-(erythro-1,2,3-trihydroxypropyl), EC 3.5.4.16
   2,5-Diamino-6-(5'-triphosphoryl-3',4'-trihydroxy-2'-oxopentyl)- amino-4-oxopyrimidine => H2O + 7,8-Dihydroneopterin 3'-triphosphate  (cytosol)

5. 2-Amino-4-hydroxy-6-(erythro-1,2,3-trihydroxypropyl), EC 4.2.3.12
   7,8-Dihydroneopterin 3'-triphosphate <=> H+ + Triphosphate + 6-Pyruvoyltetrahydropterin  (cytosol)

6. 2-Amino-4-hydroxy-6-(erythro-1,2,3-trihydroxypropyl), EC 3.1.3.1
   3 H2O + 7,8-Dihydroneopterin 3'-triphosphate => 3 Phosphate + 3 H+ + Dihydroneopterin  (cytosol)

7. 2-Amino-4-hydroxy-6-(D-erythro-1,2,3-trihydroxypropyl)-7,8-, EC 4.1.2.25
   Dihydroneopterin <=> Glycolaldehyde + 6-hydroxymethyl dihydropterin  (cytosol)

8. 2-Amino-4-hydroxy-6-hydroxymethyl-7,8-dihydropteridine:4-, EC 2.5.1.15
   ABEE + 6-hydroxymethyl dihydropterin => H2O + Dihydropteroate  (cytosol)

9. 7,8-dihydropteroate:L-glutamate ligase (ADP-forming), EC 6.3.2.12, 6.3.2.17
   ATP + L-Glutamate + Dihydropteroate => ADP + Phosphate + H+ + Dihydrofolate  (cytosol)

10. ATP:2-amino-4-hydroxy-6-hydroxymethyl-7,8-dihydropteridine, EC 2.7.6.3
   ATP + 6-hydroxymethyl dihydropterin => AMP + 2-Amino-4-hydroxy-6-hydroxymethyl-7-8-dihydropteridinediphosphate  (cytosol)

11. 2-Amino-4-hydroxy-6-hydroxymethyl-7,8-dihydropteridine-, EC 2.5.1.15
   ABEE + 2-Amino-4-hydroxy-6-hydroxymethyl-7-8-dihydropteridinediphosphate => PPi + Dihydropteroate  (cytosol)

12. Tetrahydrofolate:L-glutamate gamma-ligase (ADP-forming), EC 6.3.2.17
   ATP + L-Glutamate + Tetrahydrofolate => ADP + Phosphate + H+ + THF-L-glutamate  (cytosol)

13. 4-amino-4-deoxychorismate pyruvate-lyase, EC 4.1.3.38
   ADC => Pyruvate + H+ + ABEE  (cytosol)

Subsystem: Folate biosynthesis